# Sphingolipid metabolism - Francisella philomiragia O#319-029
KEGG pathway fpi00600
Organism: Francisella philomiragia O#319-029 (Prokaryotes > Bacteria > other Gammaproteobacteria > Francisella)
Genes are placed on KEGG's reference pathway by orthology. The organism may not use every step.
Class: Metabolism > Lipid metabolism

## Reactions
- Gangliotriaosylceramide-II3 sulfate => Lactosylceramide sulfate. Gangliotriaosylceramide-II3 sulfate + H2O <=> Lactosylceramide sulfate + N-Acetyl-D-galactosamine (R12963, EC 3.2.1.52). Catalysed by hexosaminidase: BF30_207.
- Globoside => alpha-D-Galactosyl-(1->4)-beta-D-galactosyl-(1->4)-beta-D-glucosyl-(1<->1)-ceramide. alpha-D-Galactosyl-(1->4)-beta-D-galactosyl-(1->4)-beta-D-glucosyl-(1<->1)-ceramide + N-Acetyl-D-galactosamine <=> Globoside + H2O (R04184, EC 3.2.1.52). Catalysed by hexosaminidase: BF30_207.
- N-Acetyl-D-galactosaminyl-(N-acetylneuraminyl)-D-galactosyl-D-glucosylceramide => GM3. N-Acetyl-D-galactosaminyl-(N-acetylneuraminyl)-D-galactosyl-D-glucosylceramide + H2O <=> GM3 + N-Acetyl-D-galactosamine (R04586, EC 3.2.1.52). Catalysed by hexosaminidase: BF30_207.
- GA2 => Lactosylceramide. GA2 + H2O <=> Lactosylceramide + N-Acetyl-D-galactosamine (R03492, EC 3.2.1.52). Catalysed by hexosaminidase: BF30_207.
